terpenoid backbone biosynthesis in an organism or community that the file does not name
Subsystem of Model Exported from COBRA Toolbox (emilpaulitz/PCM), a genome-scale metabolic model of an organism or community that the file does not name. It holds 50 reactions and 18 genes.

reaction | equation | compartment | EC | gene rule | PMID
CDPMEK_h: CDP-ME_kinase | Adenosine 5-triphosphate + 4-Cytidine_5-diphospho-2-C-methyl-D-erythritol + 0.487235 prot_G00607 => Adenosine 5-diphosphate + H+, proton + 2-Phospho-4-cytidine_5-diphospho-2-C-methyl-D-erythritol | chloroplast | 2.7.1.148 | ATBay_0_2G26410 | -
DXPRI_h_REV: 1-deoxy-D-xylulose-5-phosphate_isomeroreductase (reversible) | NADPH + H+, proton + 1-Deoxy-D-xylulose_5-phosphate + 2.7279 prot_G01468 => NADP+ + 2-C-Methyl-D-erythritol_4-phosphate | chloroplast | 1.1.1.267 | ATBay_0_5G61360 | -
DXPRI_h: 1-deoxy-D-xylulose-5-phosphate_isomeroreductase | NADP+ + 2-C-Methyl-D-erythritol_4-phosphate + 2.7279 prot_G01468 => NADPH + H+, proton + 1-Deoxy-D-xylulose_5-phosphate | chloroplast | 1.1.1.267 | ATBay_0_5G61360 | -
DXS_h_EXP_1: 1-deoxy-D-xylulose-5-phosphate_synthase | Pyruvate + H+, proton + Glyceraldehyde 3-phosphate + 31.6148 prot_G00874 => 1-Deoxy-D-xylulose_5-phosphate + CO2, carbon dioxide | chloroplast | 2.2.1.7 | ATBay_0_3G30840 | -
DXS_h_EXP_2: 1-deoxy-D-xylulose-5-phosphate_synthase | Pyruvate + H+, proton + Glyceraldehyde 3-phosphate + 33.4733 prot_G01096 => 1-Deoxy-D-xylulose_5-phosphate + CO2, carbon dioxide | chloroplast | 2.2.1.7 | ATBay_0_4G22730 | -
HMEPS_h: (E)-4-hydroxy-3-methylbut-2-enyl-diphosphate synthase | H+, proton + 2 Reduced ferredoxin + 2-C-Methyl-D-erythritol 2 4-cyclodiphosphate + 0.447825 prot_standard => H2O, water + 2 Oxidized ferredoxin + [PR0101] 1-Hydroxy-2-methyl-2-butenyl_4-diphosphate | chloroplast | 1.17.7.1 | - | -
R05884: isopentenyl-diphosphate:ferredoxin oxidoreductase | 2 H+, proton + 2 Reduced ferredoxin + [PR0101] 1-Hydroxy-2-methyl-2-butenyl_4-diphosphate + 3.32763 prot_G01093 => H2O, water + [PR0101] Isopentenyl_diphosphate + 2 Oxidized ferredoxin | chloroplast | 1.17.7.4 | ATBay_0_4G41420 | -
DMAT_h: dimethylallyltranstransferase_d0 | [PR0101] Isopentenyl_diphosphate + Dimethylallyl_diphosphate + 0.447825 prot_standard => Diphosphate, Pyrophosphate + Geranyl_diphosphate | chloroplast | 2.5.1.1 | - | -
GPPS_h_REV_EXP_1: geranylgeranyl_pyrophosphate_synthetase_d0 (reversible) | Diphosphate, Pyrophosphate + Geranylgeranyl_diphosphate + 7.83232 prot_G00435 => [PR0101] Isopentenyl_diphosphate + [PR010301] trans_trans-Farnesyl_diphosphate | chloroplast | 2.5.1.29 | ATBay_0_2G18720 | -
FPPS_h_EXP_1: (2E,6E)-farnesyl diphosphate synthase | [PR0101] Isopentenyl_diphosphate + Geranyl_diphosphate + 18.2868 prot_G00851 => Diphosphate, Pyrophosphate + [PR010301] trans_trans-Farnesyl_diphosphate | chloroplast | 2.5.1.10 | ATBay_0_3G23630 | -
GPPS_h_REV_EXP_10: geranylgeranyl_pyrophosphate_synthetase_d0 (reversible) | Diphosphate, Pyrophosphate + Geranylgeranyl_diphosphate + 8.45076 prot_G01018 + 7.40581 prot_G01061 => [PR0101] Isopentenyl_diphosphate + [PR010301] trans_trans-Farnesyl_diphosphate | chloroplast | 2.5.1.29 | ATBay_0_4G43810 and ATBay_0_4G45440 | -
FPPS_h_EXP_2: (2E,6E)-farnesyl diphosphate synthase | [PR0101] Isopentenyl_diphosphate + Geranyl_diphosphate + 18.233 prot_G00880 => Diphosphate, Pyrophosphate + [PR010301] trans_trans-Farnesyl_diphosphate | chloroplast | 2.5.1.10 | ATBay_0_3G23660 | -
GPPS_h_REV_EXP_2: geranylgeranyl_pyrophosphate_synthetase_d0 (reversible) | Diphosphate, Pyrophosphate + Geranylgeranyl_diphosphate + 8.14596 prot_G00851 => [PR0101] Isopentenyl_diphosphate + [PR010301] trans_trans-Farnesyl_diphosphate | chloroplast | 2.5.1.29 | ATBay_0_3G23630 | -
FPPS_h_EXP_3: (2E,6E)-farnesyl diphosphate synthase | [PR0101] Isopentenyl_diphosphate + Geranyl_diphosphate + 18.3294 prot_G00909 => Diphosphate, Pyrophosphate + [PR010301] trans_trans-Farnesyl_diphosphate | chloroplast | 2.5.1.10 | ATBay_0_3G23680 | -
GPPS_h_REV_EXP_3: geranylgeranyl_pyrophosphate_synthetase_d0 (reversible) | Diphosphate, Pyrophosphate + Geranylgeranyl_diphosphate + 8.12197 prot_G00880 => [PR0101] Isopentenyl_diphosphate + [PR010301] trans_trans-Farnesyl_diphosphate | chloroplast | 2.5.1.29 | ATBay_0_3G23660 | -
FPPS_h_EXP_4: (2E,6E)-farnesyl diphosphate synthase | [PR0101] Isopentenyl_diphosphate + Geranyl_diphosphate + 18.0884 prot_G00718 => Diphosphate, Pyrophosphate + [PR010301] trans_trans-Farnesyl_diphosphate | chloroplast | 2.5.1.10 | ATBay_0_3G38370 | -
GPPS_h_REV_EXP_4: geranylgeranyl_pyrophosphate_synthetase_d0 (reversible) | Diphosphate, Pyrophosphate + Geranylgeranyl_diphosphate + 8.1649 prot_G00909 => [PR0101] Isopentenyl_diphosphate + [PR010301] trans_trans-Farnesyl_diphosphate | chloroplast | 2.5.1.29 | ATBay_0_3G23680 | -
FPPS_h_EXP_5: (2E,6E)-farnesyl diphosphate synthase | [PR0101] Isopentenyl_diphosphate + Geranyl_diphosphate + 17.5828 prot_G00435 + 16.6253 prot_G01061 => Diphosphate, Pyrophosphate + [PR010301] trans_trans-Farnesyl_diphosphate | chloroplast | 2.5.1.10 | ATBay_0_2G18720 and ATBay_0_4G45440 | -
GPPS_h_REV_EXP_5: geranylgeranyl_pyrophosphate_synthetase_d0 (reversible) | Diphosphate, Pyrophosphate + Geranylgeranyl_diphosphate + 8.05758 prot_G00718 => [PR0101] Isopentenyl_diphosphate + [PR010301] trans_trans-Farnesyl_diphosphate | chloroplast | 2.5.1.29 | ATBay_0_3G38370 | -
FPPS_h_EXP_6: (2E,6E)-farnesyl diphosphate synthase | [PR0101] Isopentenyl_diphosphate + Geranyl_diphosphate + 18.9711 prot_G01018 + 16.6253 prot_G01061 => Diphosphate, Pyrophosphate + [PR010301] trans_trans-Farnesyl_diphosphate | chloroplast | 2.5.1.10 | ATBay_0_4G43810 and ATBay_0_4G45440 | -
GPPS_h_REV_EXP_6: geranylgeranyl_pyrophosphate_synthetase_d0 (reversible) | Diphosphate, Pyrophosphate + Geranylgeranyl_diphosphate + 8.45076 prot_G01018 => [PR0101] Isopentenyl_diphosphate + [PR010301] trans_trans-Farnesyl_diphosphate | chloroplast | 2.5.1.29 | ATBay_0_4G43810 | -
GPPS_h_EXP_1: geranylgeranyl pyrophosphate synthetase d0 | [PR0101] Isopentenyl_diphosphate + [PR010301] trans_trans-Farnesyl_diphosphate + 7.83232 prot_G00435 => Diphosphate, Pyrophosphate + Geranylgeranyl_diphosphate | chloroplast | 2.5.1.29 | ATBay_0_2G18720 | -
GPPS_h_REV_EXP_7: geranylgeranyl_pyrophosphate_synthetase_d0 (reversible) | Diphosphate, Pyrophosphate + Geranylgeranyl_diphosphate + 11.6275 prot_Q76FS5 => [PR0101] Isopentenyl_diphosphate + [PR010301] trans_trans-Farnesyl_diphosphate | chloroplast | 2.5.1.29 | At1g17050 | -
GPPS_h_EXP_10: geranylgeranyl pyrophosphate synthetase d0 | [PR0101] Isopentenyl_diphosphate + [PR010301] trans_trans-Farnesyl_diphosphate + 8.45076 prot_G01018 + 7.40581 prot_G01061 => Diphosphate, Pyrophosphate + Geranylgeranyl_diphosphate | chloroplast | 2.5.1.29 | ATBay_0_4G43810 and ATBay_0_4G45440 | -
GPPS_h_REV_EXP_8: geranylgeranyl_pyrophosphate_synthetase_d0 (reversible) | Diphosphate, Pyrophosphate + Geranylgeranyl_diphosphate + 11.2293 prot_Q8S948 => [PR0101] Isopentenyl_diphosphate + [PR010301] trans_trans-Farnesyl_diphosphate | chloroplast | 2.5.1.29 | At1g78510 | -
GPPS_h_EXP_2: geranylgeranyl pyrophosphate synthetase d0 | [PR0101] Isopentenyl_diphosphate + [PR010301] trans_trans-Farnesyl_diphosphate + 8.14596 prot_G00851 => Diphosphate, Pyrophosphate + Geranylgeranyl_diphosphate | chloroplast | 2.5.1.29 | ATBay_0_3G23630 | -
GPPS_h_REV_EXP_9: geranylgeranyl_pyrophosphate_synthetase_d0 (reversible) | Diphosphate, Pyrophosphate + Geranylgeranyl_diphosphate + 7.83232 prot_G00435 + 7.40581 prot_G01061 => [PR0101] Isopentenyl_diphosphate + [PR010301] trans_trans-Farnesyl_diphosphate | chloroplast | 2.5.1.29 | ATBay_0_2G18720 and ATBay_0_4G45440 | -
GPPS_h_EXP_3: geranylgeranyl pyrophosphate synthetase d0 | [PR0101] Isopentenyl_diphosphate + [PR010301] trans_trans-Farnesyl_diphosphate + 8.12197 prot_G00880 => Diphosphate, Pyrophosphate + Geranylgeranyl_diphosphate | chloroplast | 2.5.1.29 | ATBay_0_3G23660 | -
MEPCT_h_REV: 2-C-methyl-D-erythritol_4-phosphate_cytidylyltransferase (reversible) | Diphosphate, Pyrophosphate + 4-Cytidine_5-diphospho-2-C-methyl-D-erythritol + 0.447825 prot_standard => H+, proton + 2-C-Methyl-D-erythritol_4-phosphate + Cytidine triphosphate | chloroplast | 2.7.7.60 | - | -
MEPCT_h: 2-C-methyl-D-erythritol 4-phosphate cytidylyltransferase | H+, proton + 2-C-Methyl-D-erythritol_4-phosphate + Cytidine triphosphate + 0.447825 prot_standard => Diphosphate, Pyrophosphate + 4-Cytidine_5-diphospho-2-C-methyl-D-erythritol | chloroplast | 2.7.7.60 | - | -
R02063: geranylgeranyl reductase | 3 NADPH + 3 H+, proton + Geranylgeranyl_diphosphate + 0.28796 prot_G00323 => 3 NADP+ + [PR010401] Phytyl_diphosphate | chloroplast | 1.3.1.83 | ATBay_0_1G67130 | -
R07475: geranylgeranyl-diphosphate:isopentenyl-diphosphate transtransferase | 3 H+, proton + [PR0101] Isopentenyl_diphosphate + Geranylgeranyl_diphosphate + 0.447825 prot_standard => Diphosphate, Pyrophosphate + all-trans-Pentaprenyl diphosphate | chloroplast | 2.5.1.81 | - | -
R08210: dimethylallyl diphosphate:ferredoxin oxidoreductase | 2 H+, proton + 2 Reduced ferredoxin + [PR0101] 1-Hydroxy-2-methyl-2-butenyl_4-diphosphate + 3.32763 prot_G01093 => H2O, water + 2 Oxidized ferredoxin + Dimethylallyl_diphosphate | chloroplast | 1.17.7.4 | ATBay_0_4G41420 | -
R01123_REV_EXP_1: isopentenyl-diphosphate Delta3-Delta2-isomerase (reversible) | Dimethylallyl_diphosphate + 0.000255203 prot_G00659 => [PR0101] Isopentenyl_diphosphate | chloroplast | 5.3.3.2 | ATBay_0_3G11870 | -
GPPS_h_EXP_4: geranylgeranyl pyrophosphate synthetase d0 | [PR0101] Isopentenyl_diphosphate + [PR010301] trans_trans-Farnesyl_diphosphate + 8.1649 prot_G00909 => Diphosphate, Pyrophosphate + Geranylgeranyl_diphosphate | chloroplast | 2.5.1.29 | ATBay_0_3G23680 | -
R09246: geranylgeranyl-diphosphate:isopentenyl-diphosphate transferase (adding 2 isopentenyl units) | 3 H+, proton + 2 [PR0101] Isopentenyl_diphosphate + Geranylgeranyl_diphosphate + 0.447825 prot_standard => 2 Diphosphate, Pyrophosphate + all-trans-Hexaprenyl diphosphate | chloroplast | 2.5.1.82 | - | -
GPPS_h_EXP_5: geranylgeranyl pyrophosphate synthetase d0 | [PR0101] Isopentenyl_diphosphate + [PR010301] trans_trans-Farnesyl_diphosphate + 8.05758 prot_G00718 => Diphosphate, Pyrophosphate + Geranylgeranyl_diphosphate | chloroplast | 2.5.1.29 | ATBay_0_3G38370 | -
GPPS_h_EXP_6: geranylgeranyl pyrophosphate synthetase d0 | [PR0101] Isopentenyl_diphosphate + [PR010301] trans_trans-Farnesyl_diphosphate + 8.45076 prot_G01018 => Diphosphate, Pyrophosphate + Geranylgeranyl_diphosphate | chloroplast | 2.5.1.29 | ATBay_0_4G43810 | -
GPPS_h_EXP_7: geranylgeranyl pyrophosphate synthetase d0 | [PR0101] Isopentenyl_diphosphate + [PR010301] trans_trans-Farnesyl_diphosphate + 11.6275 prot_Q76FS5 => Diphosphate, Pyrophosphate + Geranylgeranyl_diphosphate | chloroplast | 2.5.1.29 | At1g17050 | -
GPPS_h_EXP_8: geranylgeranyl pyrophosphate synthetase d0 | [PR0101] Isopentenyl_diphosphate + [PR010301] trans_trans-Farnesyl_diphosphate + 11.2293 prot_Q8S948 => Diphosphate, Pyrophosphate + Geranylgeranyl_diphosphate | chloroplast | 2.5.1.29 | At1g78510 | -
GPPS_h_EXP_9: geranylgeranyl pyrophosphate synthetase d0 | [PR0101] Isopentenyl_diphosphate + [PR010301] trans_trans-Farnesyl_diphosphate + 7.83232 prot_G00435 + 7.40581 prot_G01061 => Diphosphate, Pyrophosphate + Geranylgeranyl_diphosphate | chloroplast | 2.5.1.29 | ATBay_0_2G18720 and ATBay_0_4G45440 | -
R01123_EXP_1: isopentenyl-diphosphate Delta3-Delta2-isomerase | [PR0101] Isopentenyl_diphosphate + 0.000255203 prot_G00659 => Dimethylallyl_diphosphate | chloroplast | 5.3.3.2 | ATBay_0_3G11870 | -
R01123_REV_EXP_2: isopentenyl-diphosphate Delta3-Delta2-isomerase (reversible) | Dimethylallyl_diphosphate + 0.000260303 prot_G01563 => [PR0101] Isopentenyl_diphosphate | chloroplast | 5.3.3.2 | ATBay_0_5G24100 | -
R01123_EXP_2: isopentenyl-diphosphate Delta3-Delta2-isomerase | [PR0101] Isopentenyl_diphosphate + 0.000260303 prot_G01563 => Dimethylallyl_diphosphate | chloroplast | 5.3.3.2 | ATBay_0_5G24100 | -
R08199: dimethylallyl-diphosphate diphosphate-lyase (isoprene-forming) | Dimethylallyl_diphosphate + 0.447825 prot_standard => Diphosphate, Pyrophosphate + Isoprene | chloroplast | 4.2.3.27 | - | -
R09245: (2E,6E)-farnesyl-diphosphate:isopentenyl-diphosphate farnesyltranstransferase (adding 3 isopentenyl units) | 3 H+, proton + 3 [PR0101] Isopentenyl_diphosphate + [PR010301] trans_trans-Farnesyl_diphosphate + 0.447825 prot_standard => 3 Diphosphate, Pyrophosphate + all-trans-Hexaprenyl diphosphate | chloroplast | 2.5.1.83 | - | -
R09247: (2E,6E)-farnesyl-diphosphate:isopentenyl-diphosphate farnesyltranstransferase (adding 4 isopentenyl units) | 3 H+, proton + 4 [PR0101] Isopentenyl_diphosphate + [PR010301] trans_trans-Farnesyl_diphosphate + 0.447825 prot_standard => 4 Diphosphate, Pyrophosphate + all-trans-Heptaprenyl diphosphate | chloroplast | 2.5.1.30 | - | -
R09248: (2E,6E)-farnesyl-diphosphate:isopentenyl-diphosphate farnesyltranstransferase (adding 5 isopentenyl units) | 3 H+, proton + 5 [PR0101] Isopentenyl_diphosphate + [PR010301] trans_trans-Farnesyl_diphosphate + 0.447825 prot_standard => 5 Diphosphate, Pyrophosphate + all-trans-Octaprenyl diphosphate | chloroplast | 2.5.1.90 | - | -
R09250: geranyl-diphosphate:isopentenyl-diphosphate transtransferase (adding 7 isopentenyl units) | 3 H+, proton + 7 [PR0101] Isopentenyl_diphosphate + Geranyl_diphosphate + 0.447825 prot_standard => 7 Diphosphate, Pyrophosphate + all-trans-Nonaprenyl diphosphate | chloroplast | 2.5.1.84 | - | -
R05637: 2-Phospho-4-(cytidine 5'-diphospho)-2-C-methyl-D-erythritol CMP-lyase (cyclizing) | 2-Phospho-4-cytidine_5-diphospho-2-C-methyl-D-erythritol + 2.296 prot_G00297 => 2-C-Methyl-D-erythritol 2 4-cyclodiphosphate + Cytidine 5-monophosphate | chloroplast | 4.6.1.12 | ATBay_0_1G57110 | -

Genes: ATBay_0_2G26410, ATBay_0_5G61360, ATBay_0_3G30840, ATBay_0_4G22730, ATBay_0_3G23630, ATBay_0_3G23660, ATBay_0_3G23680, ATBay_0_3G38370, ATBay_0_2G18720, ATBay_0_4G45440, ATBay_0_4G43810, At1g17050, At1g78510, ATBay_0_3G11870, ATBay_0_5G24100, ATBay_0_1G67130, ATBay_0_1G57110, ATBay_0_4G41420